# Cardiolipin Biosynthesis CL(18:0/22:5(7Z,10Z,13Z,16Z,19Z)/22:5(4Z,7Z,10Z,13Z,16Z)/18:0) (SMP0069815, PW070829)

Organism: Mus musculus
Category: Metabolic

## Summary
Cardiolipin (CL) is an important component of the inner mitochondrial membrane where it constitutes about 20% of the total lipid composition. It is essential for the optimal function of numerous enzymes that are involved in mitochondrial energy metabolism (Wikipedia). Cardiolipin biosynthesis occurs mainly in the mitochondria, but there also exists an alternative synthesis route for CDP-diacylglycerol that takes place in the endoplasmic reticulum. This second route may supplement this pathway. All membrane-localized enzymes are coloured dark green in the image. First, dihydroxyacetone phosphate (or glycerone phosphate) from glycolysis is used by the cytosolic enzyme glycerol-3-phosphate dehydrogenase [NAD(+)] to synthesize sn-glycerol 3-phosphate. Second, the mitochondrial outer membrane enzyme glycerol-3-phosphate acyltransferase esterifies an acyl-group to the sn-1 position of sn-glycerol 3-phosphate to form 1-acyl-sn-glycerol 3-phosphate (lysophosphatidic acid or LPA). Third, the enzyme 1-acyl-sn-glycerol-3-phosphate acyltransferase converts LPA into phosphatidic acid (PA or 1,2-diacyl-sn-glycerol 3-phosphate) by esterifying an acyl-group to the sn-2 position of the glycerol backbone. PA is then transferred to the inner mitochondrial membrane to continue cardiolipin synthesis. Fourth, magnesium-dependent phosphatidate cytidylyltransferase catalyzes the conversion of PA into CDP-diacylglycerol. Fifth, CDP-diacylglycerol--glycerol-3-phosphate 3-phosphatidyltransferase synthesizes phosphatidylglycerophosphate (PGP). Sixth, phosphatidylglycerophosphatase and protein-tyrosine phosphatase dephosphorylates PGP to form phosphatidylglycerol (PG). Last, cardiolipin synthase catalyzes the synthesis of cardiolipin by transferring a phosphatidyl group from a second CDP-diacylglycerol to PG. It requires a divalent metal cation cofactor.

## Proteins
Glycerol-3-phosphate acyltransferase 1, mitochondrial (Gpam, Q61586); Phosphatidylglycerophosphatase and protein-tyrosine phosphatase 1 (Ptpmt1, Q66GT5); CDP-diacylglycerol--glycerol-3-phosphate 3-phosphatidyltransferase, mitochondrial (Pgs1, Q8BHF7); Phosphatidate cytidylyltransferase 2 (Cds2, Q99L43); 1-acyl-sn-glycerol-3-phosphate acyltransferase epsilon (Agpat5, Q9D1E8); Cardiolipin synthase (CMP-forming) (Crls1, Q80ZM8); Glycerol-3-phosphate dehydrogenase [NAD(+)], cytoplasmic (Gpd1, P13707)

## Metabolites
CDP-DG(18:0/22:5(7Z,10Z,13Z,16Z,19Z)); CDP-DG(22:5(4Z,7Z,10Z,13Z,16Z)/18:0); CL(18:0/22:5(7Z,10Z,13Z,16Z,19Z)/22:5(4Z,7Z,10Z,13Z,16Z)/18:0); Clupanodonoyl-CoA; Coenzyme A; Cytidine monophosphate; Cytidine triphosphate; Dihydroxyacetone phosphate; Glycerol 3-phosphate; Hydrogen Ion; LPA(18:0/0:0); NAD; NADH; PA(18:0/22:5(7Z,10Z,13Z,16Z,19Z)); PG(18:0/22:5(7Z,10Z,13Z,16Z,19Z)); PGP(18:0/22:5(7Z,10Z,13Z,16Z,19Z)); Phosphate; Pyrophosphate; Stearoyl-CoA; Water

## Reactions and transport
1. NADH + Dihydroxyacetone phosphate + Hydrogen Ion => NAD + Glycerol 3-phosphate; enzyme: Glycerol-3-phosphate dehydrogenase [NAD(+)], cytoplasmic (Gpd1)
2. Stearoyl-CoA + Glycerol 3-phosphate => Coenzyme A + LPA(18:0/0:0); enzyme: Glycerol-3-phosphate acyltransferase 1, mitochondrial (Gpam)
3. Clupanodonoyl-CoA + LPA(18:0/0:0) => Coenzyme A + PA(18:0/22:5(7Z,10Z,13Z,16Z,19Z)); enzyme: 1-acyl-sn-glycerol-3-phosphate acyltransferase epsilon (Agpat5)
4. Transport: PA(18:0/22:5(7Z,10Z,13Z,16Z,19Z)) [Mitochondrial Outer Membrane] => PA(18:0/22:5(7Z,10Z,13Z,16Z,19Z)) [Mitochondrial Inner Membrane]
5. PA(18:0/22:5(7Z,10Z,13Z,16Z,19Z)) + Cytidine triphosphate => CDP-DG(18:0/22:5(7Z,10Z,13Z,16Z,19Z)) + Pyrophosphate; enzyme: Phosphatidate cytidylyltransferase 2 (Cds2); EC 2.7.7.41
6. CDP-DG(18:0/22:5(7Z,10Z,13Z,16Z,19Z)) + Glycerol 3-phosphate => Cytidine monophosphate + PGP(18:0/22:5(7Z,10Z,13Z,16Z,19Z)); enzyme: CDP-diacylglycerol--glycerol-3-phosphate 3-phosphatidyltransferase, mitochondrial (Pgs1); EC 2.7.8.5
7. Water + PGP(18:0/22:5(7Z,10Z,13Z,16Z,19Z)) => PG(18:0/22:5(7Z,10Z,13Z,16Z,19Z)) + Phosphate; enzyme: Phosphatidylglycerophosphatase and protein-tyrosine phosphatase 1 (Ptpmt1)
8. CDP-DG(22:5(4Z,7Z,10Z,13Z,16Z)/18:0) + PG(18:0/22:5(7Z,10Z,13Z,16Z,19Z)) => Cytidine monophosphate + CL(18:0/22:5(7Z,10Z,13Z,16Z,19Z)/22:5(4Z,7Z,10Z,13Z,16Z)/18:0); enzyme: Cardiolipin synthase (CMP-forming) (Crls1)

## Linked pathways
Glycolysis via Dihydroxyacetone phosphate